UDP-N-acetyl-D-glucosamine biosynthesis I in an organism or community that the file does not name
Subsystem of Cobra5gb1_test_2_1_04_06 (yanfenfu/model_5G), a genome-scale metabolic model of an organism or community that the file does not name. It holds 4 reactions and 3 genes.

1. glutamine-fructose-6-phosphate transaminase, EC 2.6.1.16
   D-fructose 6-phosphate + L-glutamine → L-glutamate + D-glucosamine 6-phosphate  (cytoplasm)
   Genes: METBU_RS0113070

2. phosphoglucosamine mutase, EC 5.4.2.10
   D-glucosamine 6-phosphate → D-glucosamine 1-phosphate  (cytoplasm)
   Genes: METBU_RS0105775

3. glucosamine-1-phosphate n-acetyltransferase, EC 2.3.1.157
   acetyl-CoA + D-glucosamine 1-phosphate → H+ + CoA + N-acetyl-alpha-D-glucosamine 1-phosphate  (cytoplasm)
   Genes: METBU_RS0113075

4. udp-n-acetylglucosamine diphosphorylase, EC 2.7.7.23
   H+ + UTP + N-acetyl-alpha-D-glucosamine 1-phosphate → diphosphate + UDP-N-acetyl-alpha-D-glucosamine  (cytoplasm)
   Genes: METBU_RS0113075

Genes: METBU_RS0113070, METBU_RS0105775, METBU_RS0113075